Cardiolipin Biosynthesis CL(13:0/a-13:0/i-14:0/25:0) (SMP0270699, PW272493)

Organism: Mus musculus
Category: Metabolite Pathway / Metabolic
Propagated by homology from PW198003

Description
Cardiolipin (CL) is an important component of the inner mitochondrial membrane where it constitutes about 20% of the total lipid composition. It is essential for the optimal function of numerous enzymes that are involved in mitochondrial energy metabolism (Wikipedia). Cardiolipin biosynthesis occurs mainly in the mitochondria, but there also exists an alternative synthesis route for CDP-diacylglycerol that takes place in the endoplasmic reticulum. This second route may supplement this pathway. All membrane-localized enzymes are coloured dark green in the image. First, dihydroxyacetone phosphate (or glycerone phosphate) from glycolysis is used by the cytosolic enzyme glycerol-3-phosphate dehydrogenase [NAD(+)] to synthesize sn-glycerol 3-phosphate. Second, the mitochondrial outer membrane enzyme glycerol-3-phosphate acyltransferase esterifies an acyl-group to the sn-1 position of sn-glycerol 3-phosphate to form 1-acyl-sn-glycerol 3-phosphate (lysophosphatidic acid or LPA). Third, the enzyme 1-acyl-sn-glycerol-3-phosphate acyltransferase converts LPA into phosphatidic acid (PA or 1,2-diacyl-sn-glycerol 3-phosphate) by esterifying an acyl-group to the sn-2 position of the glycerol backbone. PA is then transferred to the inner mitochondrial membrane to continue cardiolipin synthesis. Fourth, magnesium-dependent phosphatidate cytidylyltransferase catalyzes the conversion of PA into CDP-diacylglycerol. Fifth, CDP-diacylglycerol--glycerol-3-phosphate 3-phosphatidyltransferase synthesizes phosphatidylglycerophosphate (PGP). Sixth, phosphatidylglycerophosphatase and protein-tyrosine phosphatase dephosphorylates PGP to form phosphatidylglycerol (PG). Last, cardiolipin synthase catalyzes the synthesis of cardiolipin by transferring a phosphatidyl group from a second CDP-diacylglycerol to PG. It requires a divalent metal cation cofactor.

Proteins
Glycerol-3-phosphate dehydrogenase [NAD(+)], cytoplasmic (Gpd1, P13707); Glycerol-3-phosphate dehydrogenase [NAD(+)], cytoplasmic (Gpd1, Q5DTS5); 1-Acyl-sn-glycerol-3-phosphate acyltransferase epsilon (Agpat5, Q9D1E8); 1-acyl-sn-glycerol-3-phosphate acyltransferase epsilon (Agpat5, Q8CGN6); Phosphatidate cytidylyltransferase 2 (Cds2, Q99L43); Phosphatidate cytidylyltransferase 2 (Cds2, Q6NSU1); CDP-diacylglycerol--glycerol-3-phosphate 3-phosphatidyltransferase, mitochondrial (Pgs1, Q8BHF7); CDP-diacylglycerol--glycerol-3-phosphate 3-phosphatidyltransferase, mitochondrial (Pgs1, Q8R4R7); Phosphatidylglycerophosphatase and protein-tyrosine phosphatase 1 (Ptpmt1, Q66GT5); Phosphatidylglycerophosphatase and protein-tyrosine phosphatase 1 (Ptpmt1, Q9D622); Glycerol-3-phosphate acyltransferase; Cardiolipin synthase

Genes in the diagram
Gpam, Crls1

Metabolites
Anteisotridecanoyl-CoA; Coenzyme A; Cytidine monophosphate; Cytidine triphosphate; Dihydroxyacetone phosphate; Glycerol 3-phosphate; Hydrogen Ion; NAD; NADH; PG(16:0/16:0); Phosphate; Pyrophosphate; Tridecanoyl-CoA; Water

Reactions among these elements
1. Dihydroxyacetone phosphate + NADH => Glycerol 3-phosphate + NAD; catalysed by Glycerol-3-phosphate dehydrogenase [NAD(+)], cytoplasmic (Gpd1)

References
PMID 3027100, PMID 3755721, PMID 3015943, PMID 1721057, PMID 16682971, PMID 16141072